GCF_017165195.1 (allons42/eBiota): Transport, Inner Membrane (part 2 of 2)
Organism: an organism or community that the file does not name
246 reactions and 231 genes.
The model file names no subsystems; reactions are grouped by the subsystem or pathway that their identifiers have in BiGG, VMH, KEGG or MetaCyc, so a group may be only a fragment of its pathway.

132. L-lactate reversible transport via proton symport (periplasm) (L_LACt2rpp)
   H+ [periplasm] + L-Lactate [periplasm] ⇌ H+ [cytosol] + L-Lactate [cytosol]
   Genes: WP_155823282.1

133. D-Malate transport via proton symport (2 H) (periplasm) (MALDt2_2pp)
   2 H+ [periplasm] + D-Malate [periplasm] → 2 H+ [cytosol] + D-Malate [cytosol]
   Genes: WP_105756912.1

134. Malate transport via proton symport (2 H) (periplasm) (MALt2_2pp)
   2 H+ [periplasm] + L-Malate [periplasm] → 2 H+ [cytosol] + L-Malate [cytosol]
   Genes: WP_105756912.1

135. Maltohexaose transport via ABC system (periplasm) (MALTHXabcpp)
   ATP [cytosol] + H2O [cytosol] + Maltohexaose [periplasm] → ADP [cytosol] + H+ [cytosol] + Maltohexaose [cytosol] + Phosphate [cytosol]
   Genes: WP_206380694.1 or WP_206381578.1 or (WP_105843284.1 and WP_206380694.1)

136. D-mannose transport via PEP:Pyr PTS (periplasm) (MANptspp)
   Phosphoenolpyruvate [cytosol] + D-Mannose [periplasm] → D-Mannose 6-phosphate [cytosol] + Pyruvate [cytosol]
   Genes: WP_105781996.1 or (WP_006398182.1 and WP_105781996.1) or (WP_006398180.1 and WP_006398182.1 and WP_105781996.1)

137. Melibiose transport in via antiport (periplasm) (MELIBt3ipp)
   Melibiose [cytosol] + H+ [periplasm] → H+ [cytosol] + Melibiose [periplasm]
   Genes: WP_164675729.1

138. Methanol reversible transport via diffusion (periplasm) (MEOHtrpp)
   Methanol [periplasm] ⇌ Methanol [cytosol]
   Genes: none (spontaneous)

139. L-methionine transport via ABC system (periplasm) (METabcpp)
   ATP [cytosol] + H2O [cytosol] + L-Methionine [periplasm] → ADP [cytosol] + H+ [cytosol] + L-Methionine [cytosol] + Phosphate [cytosol]
   Genes: (WP_006407024.1 and WP_006414351.1) or (WP_006414351.1 and WP_006414357.1) or (WP_006407024.1 and WP_006414351.1 and WP_006414357.1) or (WP_006414351.1 and WP_006414357.1 and WP_012213834.1)

140. S-methylmethionine permease (periplasm) (MMETt2pp)
   H+ [periplasm] + S-Methyl-L-methionine [periplasm] → H+ [cytosol] + S-Methyl-L-methionine [cytosol]
   Genes: WP_206382343.1

141. Mannitol transport via PEP:Pyr PTS (periplasm) (MNLptspp)
   Phosphoenolpyruvate [cytosol] + D-Mannitol [periplasm] → D-Mannitol 1-phosphate [cytosol] + Pyruvate [cytosol]
   Genes: WP_105781996.1 or (WP_006398182.1 and WP_105781996.1)

142. Manganese (Mn+2) transport in via proton symport (periplasm) (MNt2pp)
   H+ [periplasm] + Mn2+ [periplasm] → H+ [cytosol] + Mn2+ [cytosol]
   Genes: WP_006406013.1 or WP_060111940.1

143. Methanesulfonate transport via ABC system (periplasm) (MSO3abcpp)
   ATP [cytosol] + H2O [cytosol] + Methanesulfonate [periplasm] → ADP [cytosol] + H+ [cytosol] + Methanesulfonate [cytosol] + Phosphate [cytosol]
   Genes: WP_006398651.1 or WP_105781177.1 or (WP_006400191.1 and WP_006400488.1) or (WP_006400191.1 and WP_105781177.1) or (WP_006400488.1 and WP_105781177.1) or (WP_105776828.1 and WP_206382108.1) or (WP_006398155.1 and WP_060096842.1 and WP_206380739.1) or (WP_006400191.1 and WP_006400488.1 and WP_105781177.1) or (WP_006400191.1 and WP_006400488.1 and WP_206381331.1) or (WP_006400191.1 and WP_006403917.1 and WP_035950501.1) or (WP_006400191.1 and WP_035950501.1 and WP_105781177.1)

144. XYLtpp (M_XYLtpp)
   M-Xylene [periplasm] ⇌ M-Xylene [cytosol]

145. Nitrogen exchange, diffusion (periplasm) (N2trpp)
   Nitrogen [periplasm] ⇌ Nitrogen [cytosol]

146. Nicotinic acid uptake (periplasm) (NACtpp)
   Nicotinate [periplasm] → Nicotinate [cytosol]

147. NMN permease (periplasm) (NMNPtpp)
   NMN [periplasm] → NMN [cytosol]
   Genes: WP_006397913.1

148. Nitrate transport via ABC system (periplasm) (NO3abcpp), EC 3.6.3.26
   ATP [cytosol] + H2O [cytosol] + Nitrate [periplasm] → ADP [cytosol] + H+ [cytosol] + Nitrate [cytosol] + Phosphate [cytosol]
   Genes: WP_006398651.1 and WP_054317519.1

149. Nitrate transport in via proton symport (periplasm) (NO3t2pp)
   H+ [periplasm] + Nitrate [periplasm] → H+ [cytosol] + Nitrate [cytosol]
   Genes: WP_006402924.1

150. Oxaloacetate transport via proton symport 2 H  periplasm (OAAt2_2pp)
   2 H+ [periplasm] + Oxaloacetate [periplasm] → 2 H+ [cytosol] + Oxaloacetate [cytosol]
   Genes: WP_105756912.1 or WP_105781490.1

151. Ornithine transport via ABC system (periplasm) (ORNabcpp), EC 3.6.3.21
   ATP [cytosol] + H2O [cytosol] + Ornithine [periplasm] → ADP [cytosol] + H+ [cytosol] + Ornithine [cytosol] + Phosphate [cytosol]
   Genes: (WP_006397473.1 and WP_006398641.1) or (WP_006398641.1 and WP_006398642.1 and WP_006398643.1) or (WP_006398641.1 and WP_006398642.1 and WP_012212921.1) or (WP_006398641.1 and WP_006398642.1 and WP_006398643.1 and WP_012212921.1) or (WP_006398642.1 and WP_006398643.1 and WP_006414082.1 and WP_012212921.1) or (WP_006398642.1 and WP_006414082.1 and WP_012212921.1 and WP_105951048.1)

152. Orotate transport via proton symport (2 H) (periplasm) (OROTt2_2pp)
   2 H+ [periplasm] + Orotate [periplasm] → 2 H+ [cytosol] + Orotate [cytosol]
   Genes: WP_105756912.1

153. Oxalate:Formate antiporter (periplasm) (OXFOt4pp)
   Formate [cytosol] + Oxalate [periplasm] ⇌ Oxalate [cytosol] + Formate [periplasm]
   Genes: WP_105775825.1

154. Phosphatidate transport via ABC system (n-C12:0, periplasm) (PA120abcpp)
   ATP [cytosol] + H2O [cytosol] + 1,2-didodecanoyl-sn-glycerol 3-phosphate [cytosol] → ADP [cytosol] + H+ [cytosol] + Phosphate [cytosol] + 1,2-didodecanoyl-sn-glycerol 3-phosphate [periplasm]
   Genes: WP_006398731.1 or WP_206382461.1

155. Phosphatidate transport via ABC system (n-C14:0, periplasm) (PA140abcpp)
   ATP [cytosol] + H2O [cytosol] + 1,2-ditetradecanoyl-sn-glycerol 3-phosphate [cytosol] → ADP [cytosol] + H+ [cytosol] + Phosphate [cytosol] + 1,2-ditetradecanoyl-sn-glycerol 3-phosphate [periplasm]
   Genes: WP_006398731.1 or WP_206382461.1

156. Phosphatidate transport via ABC system (n-C14:1, periplasm) (PA141abcpp)
   ATP [cytosol] + H2O [cytosol] + 1,2-ditetradec-7-enoyl-sn-glycerol 3-phosphate [cytosol] → ADP [cytosol] + H+ [cytosol] + Phosphate [cytosol] + 1,2-ditetradec-7-enoyl-sn-glycerol 3-phosphate [periplasm]
   Genes: WP_006398731.1 or WP_206382461.1

157. Phosphatidate transport via ABC system (n-C16:0, periplasm) (PA160abcpp)
   ATP [cytosol] + H2O [cytosol] + 1,2-dihexadecanoyl-sn-glycerol 3-phosphate [cytosol] → ADP [cytosol] + H+ [cytosol] + Phosphate [cytosol] + 1,2-dihexadecanoyl-sn-glycerol 3-phosphate [periplasm]
   Genes: WP_006398731.1 or WP_206382461.1

158. Phosphatidate transport via ABC system (n-C16:1, periplasm) (PA161abcpp)
   ATP [cytosol] + H2O [cytosol] + 1,2-dihexadec-9-enoyl-sn-glycerol 3-phosphate [cytosol] → ADP [cytosol] + H+ [cytosol] + Phosphate [cytosol] + 1,2-dihexadec-9-enoyl-sn-glycerol 3-phosphate [periplasm]
   Genes: WP_006398731.1 or WP_206382461.1

159. Phosphatidate transport via ABC system (n-C18:0, periplasm) (PA180abcpp)
   ATP [cytosol] + H2O [cytosol] + 1,2-dioctadecanoyl-sn-glycerol 3-phosphate [cytosol] → ADP [cytosol] + H+ [cytosol] + Phosphate [cytosol] + 1,2-dioctadecanoyl-sn-glycerol 3-phosphate [periplasm]
   Genes: WP_006398731.1 or WP_206382461.1

160. Phosphatidate transport via ABC system (n-C18:1, periplasm) (PA181abcpp)
   ATP [cytosol] + H2O [cytosol] + 1,2-dioctadec-11-enoyl-sn-glycerol 3-phosphate [cytosol] → ADP [cytosol] + H+ [cytosol] + Phosphate [cytosol] + 1,2-dioctadec-11-enoyl-sn-glycerol 3-phosphate [periplasm]
   Genes: WP_006398731.1 or WP_206382461.1

161. Phenylacetic acid transport via sodium symport MSF (PACt3)
   Sodium [periplasm] + Phenylacetic acid [periplasm] ⇌ Sodium [cytosol] + Phenylacetic acid [cytosol]
   Genes: WP_105756911.1

162. Phosphatidylethanolamine transport via ABC system (n-C12:0, periplasm) (PE120abcpp)
   ATP [cytosol] + H2O [cytosol] + Phosphatidylethanolamine (didodecanoyl, n-C12:0) [cytosol] → ADP [cytosol] + H+ [cytosol] + Phosphate [cytosol] + Phosphatidylethanolamine (didodecanoyl, n-C12:0) [periplasm]
   Genes: WP_006398731.1 or WP_206382461.1

163. Phosphatidylethanolamine transport via ABC system (n-C14:0, periplasm) (PE140abcpp)
   ATP [cytosol] + H2O [cytosol] + Phosphatidylethanolamine (ditetradecanoyl, n-C14:0) [cytosol] → ADP [cytosol] + H+ [cytosol] + Phosphate [cytosol] + Phosphatidylethanolamine (ditetradecanoyl, n-C14:0) [periplasm]
   Genes: WP_006398731.1 or WP_206382461.1

164. Phosphatidylethanolamine transport via ABC system (n-C14:1, periplasm) (PE141abcpp)
   ATP [cytosol] + H2O [cytosol] + Phosphatidylethanolamine (ditetradec-7-enoyl, n-C14:1) [cytosol] → ADP [cytosol] + H+ [cytosol] + Phosphate [cytosol] + Phosphatidylethanolamine (ditetradec-7-enoyl, n-C14:1) [periplasm]
   Genes: WP_006398731.1 or WP_206382461.1

165. Phosphatidylethanolamine transport via ABC system (n-C16:0, periplasm) (PE160abcpp)
   ATP [cytosol] + H2O [cytosol] + Phosphatidylethanolamine (dihexadecanoyl, n-C16:0) [cytosol] → ADP [cytosol] + H+ [cytosol] + Phosphate [cytosol] + Phosphatidylethanolamine (dihexadecanoyl, n-C16:0) [periplasm]
   Genes: WP_006398731.1 or WP_206382461.1

166. Phosphatidylethanolamine transport via ABC system (n-C16:1, periplasm) (PE161abcpp)
   ATP [cytosol] + H2O [cytosol] + Phosphatidylethanolamine (dihexadec-9enoyl, n-C16:1) [cytosol] → ADP [cytosol] + H+ [cytosol] + Phosphate [cytosol] + Phosphatidylethanolamine (dihexadec-9enoyl, n-C16:1) [periplasm]
   Genes: WP_006398731.1 or WP_206382461.1

167. Phosphatidylethanolamine transport via ABC system (n-C18:0, periplasm) (PE180abcpp)
   ATP [cytosol] + H2O [cytosol] + Phosphatidylethanolamine (dioctadecanoyl, n-C18:0) [cytosol] → ADP [cytosol] + H+ [cytosol] + Phosphate [cytosol] + Phosphatidylethanolamine (dioctadecanoyl, n-C18:0) [periplasm]
   Genes: WP_006398731.1 or WP_206382461.1

168. Phosphatidylethanolamine transport via ABC system (n-C18:1, periplasm) (PE181abcpp)
   ATP [cytosol] + H2O [cytosol] + Phosphatidylethanolamine (dioctadec-11-enoyl, n-C18:1) [cytosol] → ADP [cytosol] + H+ [cytosol] + Phosphate [cytosol] + Phosphatidylethanolamine (dioctadec-11-enoyl, n-C18:1) [periplasm]
   Genes: WP_006398731.1 or WP_206382461.1

169. Phosphatidylglycerol transport via ABC system (n-C12:0, periplasm) (PG120abcpp)
   ATP [cytosol] + H2O [cytosol] + Phosphatidylglycerol (didodecanoyl, n-C12:0) [cytosol] → ADP [cytosol] + H+ [cytosol] + Phosphate [cytosol] + Phosphatidylglycerol (didodecanoyl, n-C12:0) [periplasm]
   Genes: WP_006398731.1 or WP_206382461.1

170. Phosphatidylglycerol transport via ABC system (n-C14:0, periplasm) (PG140abcpp)
   ATP [cytosol] + H2O [cytosol] + Phosphatidylglycerol (ditetradecanoyl, n-C14:0) [cytosol] → ADP [cytosol] + H+ [cytosol] + Phosphate [cytosol] + Phosphatidylglycerol (ditetradecanoyl, n-C14:0) [periplasm]
   Genes: WP_006398731.1 or WP_206382461.1

171. Phosphatidylglycerol transport via ABC system (n-C14:1, periplasm) (PG141abcpp)
   ATP [cytosol] + H2O [cytosol] + Phosphatidylglycerol (ditetradec-7-enoyl, n-C14:1) [cytosol] → ADP [cytosol] + H+ [cytosol] + Phosphate [cytosol] + Phosphatidylglycerol (ditetradec-7-enoyl, n-C14:1) [periplasm]
   Genes: WP_006398731.1 or WP_206382461.1

172. Phosphatidylglycerol transport via ABC system (n-C16:0, periplasm) (PG160abcpp)
   ATP [cytosol] + H2O [cytosol] + Phosphatidylglycerol (dihexadecanoyl, n-C16:0) [cytosol] → ADP [cytosol] + H+ [cytosol] + Phosphate [cytosol] + Phosphatidylglycerol (dihexadecanoyl, n-C16:0) [periplasm]
   Genes: WP_006398731.1 or WP_206382461.1

173. Phosphatidylglycerol transport via ABC system (n-C16:1, periplasm) (PG161abcpp)
   ATP [cytosol] + H2O [cytosol] + Phosphatidylglycerol (dihexadec-9-enoyl, n-C16:1) [cytosol] → ADP [cytosol] + H+ [cytosol] + Phosphate [cytosol] + Phosphatidylglycerol (dihexadec-9-enoyl, n-C16:1) [periplasm]
   Genes: WP_006398731.1 or WP_206382461.1

174. Phosphatidylglycerol transport via ABC system (n-C18:0, periplasm) (PG180abcpp)
   ATP [cytosol] + H2O [cytosol] + Phosphatidylglycerol (dioctadecanoyl, n-C18:0) [cytosol] → ADP [cytosol] + H+ [cytosol] + Phosphate [cytosol] + Phosphatidylglycerol (dioctadecanoyl, n-C18:0) [periplasm]
   Genes: WP_006398731.1 or WP_206382461.1

175. Phosphatidylglycerol transport via ABC system (n-C18:1, periplasm) (PG181abcpp)
   ATP [cytosol] + H2O [cytosol] + Phosphatidylglycerol (dioctadec-11-enoyl, n-C18:1) [cytosol] → ADP [cytosol] + H+ [cytosol] + Phosphate [cytosol] + Phosphatidylglycerol (dioctadec-11-enoyl, n-C18:1) [periplasm]
   Genes: WP_006398731.1 or WP_206382461.1

176. Phosphatidylglycerophosphate transport via ABC system (n-C12:0, periplasm) (PGP120abcpp)
   ATP [cytosol] + H2O [cytosol] + Phosphatidylglycerophosphate (didodecanoyl, n-C12:0) [cytosol] → ADP [cytosol] + H+ [cytosol] + Phosphate [cytosol] + Phosphatidylglycerophosphate (didodecanoyl, n-C12:0) [periplasm]
   Genes: WP_006398731.1 or WP_206382461.1

177. Phosphatidylglycerophosphate transport via ABC system (n-C14:0, periplasm) (PGP140abcpp)
   ATP [cytosol] + H2O [cytosol] + Phosphatidylglycerophosphate (ditetradecanoyl, n-C14:0) [cytosol] → ADP [cytosol] + H+ [cytosol] + Phosphate [cytosol] + Phosphatidylglycerophosphate (ditetradecanoyl, n-C14:0) [periplasm]
   Genes: WP_006398731.1 or WP_206382461.1

178. Phosphatidylglycerophosphate transport via ABC system (n-C14:1, periplasm) (PGP141abcpp)
   ATP [cytosol] + H2O [cytosol] + Phosphatidylglycerophosphate (ditetradec-7-enoyl, n-C14:1) [cytosol] → ADP [cytosol] + H+ [cytosol] + Phosphate [cytosol] + Phosphatidylglycerophosphate (ditetradec-7-enoyl, n-C14:1) [periplasm]
   Genes: WP_006398731.1 or WP_206382461.1

179. Phosphatidylglycerophosphate transport via ABC system (n-C16:0, periplasm) (PGP160abcpp)
   ATP [cytosol] + H2O [cytosol] + Phosphatidylglycerophosphate (dihexadecanoyl, n-C16:0) [cytosol] → ADP [cytosol] + H+ [cytosol] + Phosphate [cytosol] + Phosphatidylglycerophosphate (dihexadecanoyl, n-C16:0) [periplasm]
   Genes: WP_006398731.1 or WP_206382461.1

180. Phosphatidylglycerophosphate transport via ABC system (n-C16:1, periplasm) (PGP161abcpp)
   ATP [cytosol] + H2O [cytosol] + Phosphatidylglycerophosphate (dihexadec-9-enoyl, n-C16:1) [cytosol] → ADP [cytosol] + H+ [cytosol] + Phosphate [cytosol] + Phosphatidylglycerophosphate (dihexadec-9-enoyl, n-C16:1) [periplasm]
   Genes: WP_006398731.1 or WP_206382461.1

181. Phosphatidylglycerophosphate transport via ABC system (n-C18:0, periplasm) (PGP180abcpp)
   ATP [cytosol] + H2O [cytosol] + Phosphatidylglycerophosphate (dioctadecanoyl, n-C18:0) [cytosol] → ADP [cytosol] + H+ [cytosol] + Phosphate [cytosol] + Phosphatidylglycerophosphate (dioctadecanoyl, n-C18:0) [periplasm]
   Genes: WP_006398731.1 or WP_206382461.1

182. Phosphatidylglycerophosphate transport via ABC system (n-C18:1, periplasm) (PGP181abcpp)
   ATP [cytosol] + H2O [cytosol] + Phosphatidylglycerophosphate (dioctadec-11-enoyl, n-C18:1) [cytosol] → ADP [cytosol] + H+ [cytosol] + Phosphate [cytosol] + Phosphatidylglycerophosphate (dioctadec-11-enoyl, n-C18:1) [periplasm]
   Genes: WP_006398731.1 or WP_206382461.1

183. Protoheme transport via ABC system (periplasm) (PHEMEabcpp), EC 3.6.3.41
   ATP [cytosol] + H2O [cytosol] + Protoheme [cytosol] → ADP [cytosol] + H+ [cytosol] + Phosphate [cytosol] + Protoheme [periplasm]
   Genes: WP_006401647.1 and WP_006401648.1 and WP_206380918.1

184. L-phenylalanine reversible transport via proton symport (periplasm) (PHEt2rpp)
   H+ [periplasm] + L-Phenylalanine [periplasm] ⇌ H+ [cytosol] + L-Phenylalanine [cytosol]
   Genes: WP_006397106.1 or WP_006401530.1 or WP_206382343.1

185. H+/Propionate symporter (periplasm) (PPAt2pp)
   H+ [periplasm] + Propionate (n-C3:0) [periplasm] → H+ [cytosol] + Propionate (n-C3:0) [cytosol]
   Genes: WP_006411246.1

186. Na+/Propionate symporter (periplasm) (PPAt4pp)
   Sodium [periplasm] + Propionate (n-C3:0) [periplasm] → Sodium [cytosol] + Propionate (n-C3:0) [cytosol]
   Genes: WP_006411246.1

187. L-proline transport via ABC system (periplasm) (PROabcpp)
   ATP [cytosol] + H2O [cytosol] + L-Proline [periplasm] → ADP [cytosol] + H+ [cytosol] + Phosphate [cytosol] + L-Proline [cytosol]
   Genes: WP_006400595.1 or WP_006405970.1 or WP_006409742.1 or (WP_006397710.1 and WP_080512391.1) or (WP_006405970.1 and WP_080512391.1) or (WP_006411685.1 and WP_088928791.1 and WP_206381065.1)

188. L-proline reversible transport via proton symport (periplasm) (PROt2rpp)
   H+ [periplasm] + L-Proline [periplasm] ⇌ H+ [cytosol] + L-Proline [cytosol]
   Genes: WP_012467555.1 or WP_035949884.1 or WP_043278940.1

189. L-Prolinylglycine (Pro-Gly) transport via ABC system (periplasm) (PROGLYabcpp)
   ATP [cytosol] + H2O [cytosol] + L-Prolinylglycine [periplasm] → ADP [cytosol] + H+ [cytosol] + Phosphate [cytosol] + L-Prolinylglycine [cytosol]
   Genes: (WP_006402730.1 and WP_006402733.1 and WP_006402734.1 and WP_012214320.1) or (WP_006402730.1 and WP_006402731.1 and WP_006402733.1 and WP_006402734.1 and WP_012214320.1)

190. Putrescine transport via ABC system (periplasm) (PTRCabcpp), EC 3.6.3.31
   ATP [cytosol] + H2O [cytosol] + Putrescine [periplasm] → ADP [cytosol] + H+ [cytosol] + Phosphate [cytosol] + Putrescine [cytosol]
   Genes: WP_059874333.1 or WP_059874768.1 or WP_206381237.1 or WP_206382034.1 or (WP_054316134.1 and WP_059874333.1) or (WP_054316134.1 and WP_206381237.1) or (WP_059874333.1 and WP_206381014.1) or (WP_206381014.1 and WP_206381237.1) or (WP_039223110.1 and WP_054316243.1 and WP_059874333.1) or (WP_054316243.1 and WP_059874333.1 and WP_060039468.1) or (WP_006398888.1 and WP_006399525.1 and WP_206381371.1 and WP_206382034.1) or (WP_006399990.1 and WP_006399994.1 and WP_006402784.1 and WP_006416260.1) or (WP_006399994.1 and WP_006402784.1 and WP_006416260.1 and WP_155824412.1) or (WP_006399994.1 and WP_006402784.1 and WP_006416260.1 and WP_206380779.1)

191. Putrescine transport in via proton symport (PTRCt2pp)
   H+ [periplasm] + Putrescine [periplasm] → H+ [cytosol] + Putrescine [cytosol]
   Genes: WP_105824722.1

192. P XYLtpp (P_XYLtpp)
   P-methyltoluene [periplasm] ⇌ P-methyltoluene [cytosol]

193. Pyridoxamine import (PYDAMtpp)
   Pyridoxamine [periplasm] → Pyridoxamine [cytosol]

194. Pyruvate transport via sodium symport (PYRt4pp)
   Sodium [periplasm] + Pyruvate [periplasm] → Sodium [cytosol] + Pyruvate [cytosol]
   Genes: WP_006411246.1

195. D-ribose transport via ABC system (periplasm) (RIBabcpp), EC 3.6.3.17
   ATP [cytosol] + H2O [cytosol] + D-Ribose [periplasm] → ADP [cytosol] + H+ [cytosol] + Phosphate [cytosol] + D-Ribose [cytosol]
   Genes: WP_006402132.1 or WP_206380715.1 or WP_206381802.1 or (WP_006402132.1 and WP_006406073.1) or (WP_006417273.1 and WP_039223820.1) or (WP_012213578.1 and WP_048804426.1) or (WP_039217218.1 and WP_039222067.1) or (WP_206380715.1 and WP_206381802.1) or (WP_006400143.1 and WP_012213384.1 and WP_206381104.1) or (WP_006402132.1 and WP_006406073.1 and WP_006414032.1) or (WP_006405297.1 and WP_006417273.1 and WP_039223820.1) or (WP_006405297.1 and WP_006417273.1 and WP_206382144.1) or (WP_006405297.1 and WP_039223820.1 and WP_206382144.1) or (WP_006417273.1 and WP_039223820.1 and WP_206382144.1) or (WP_006405297.1 and WP_006417273.1 and WP_039223820.1 and WP_206382144.1)

196. Salmochelin S4 transport via ABC system periplasm (SALCHS4abcpp)
   ATP [cytosol] + H2O [cytosol] + Salmochelin-S4 [cytosol] → ADP [cytosol] + H+ [cytosol] + Phosphate [cytosol] + Salmochelin-S4 [periplasm]

197. Salicin transport via PEPPyr  periplasm (SALCptspp)
   Phosphoenolpyruvate [cytosol] + Salicin [periplasm] → Pyruvate [cytosol] + Salicin 6-phosphate [cytosol]
   Genes: WP_006397616.1

198. Shikimate transport in via proton symport (periplasm) (SKMt2pp)
   H+ [periplasm] + Shikimate [periplasm] → H+ [cytosol] + Shikimate [cytosol]
   Genes: WP_039218025.1 or WP_155824731.1

199. Sulfite transport via ABC system (periplasm) (SO3abcpp)
   ATP [cytosol] + H2O [cytosol] + Sulfite [periplasm] → ADP [cytosol] + H+ [cytosol] + Phosphate [cytosol] + Sulfite [cytosol]
   Genes: WP_006400146.1 and WP_006400147.1 and WP_006400148.1 and WP_006404868.1

200. Succinate transport via proton symport (2 H) (periplasm) (SUCCt2_2pp)
   2 H+ [periplasm] + Succinate [periplasm] → 2 H+ [cytosol] + Succinate [cytosol]
   Genes: WP_105756912.1

201. Sucrose transport via PEP:Pyr  (periplasm) (SUCptspp)
   Phosphoenolpyruvate [cytosol] + Sucrose [periplasm] → Pyruvate [cytosol] + Sucrose 6-phosphate [cytosol]
   Genes: WP_006398182.1 and WP_105781996.1

202. Sulfoacetate transport via ABC system (periplasm) (SULFACabcpp)
   ATP [cytosol] + H2O [cytosol] + Sulfoacetate [periplasm] → ADP [cytosol] + H+ [cytosol] + Phosphate [cytosol] + Sulfoacetate [cytosol]
   Genes: WP_006398651.1 or WP_105781177.1 or (WP_006400191.1 and WP_006400488.1) or (WP_006400191.1 and WP_105781177.1) or (WP_006400488.1 and WP_105781177.1) or (WP_105776828.1 and WP_206382108.1) or (WP_006400191.1 and WP_006400488.1 and WP_105781177.1) or (WP_006400191.1 and WP_006400488.1 and WP_206381331.1) or (WP_006400191.1 and WP_035950501.1 and WP_105781177.1)

203. T4HCINNM transport via diffusion  periplasm (T4HCINNMtpp)
   Trans 4 Hydroxycinnamate [periplasm] ⇌ Trans 4 Hydroxycinnamate [cytosol]

204. Taurine transport via ABC system (periplasm) (TAURabcpp), EC 3.6.3.36
   ATP [cytosol] + H2O [cytosol] + Taurine [periplasm] → ADP [cytosol] + H+ [cytosol] + Phosphate [cytosol] + Taurine [cytosol]
   Genes: WP_006398651.1 or WP_206380489.1 or (WP_059781783.1 and WP_206380489.1) or (WP_060096842.1 and WP_206380489.1) or (WP_105776828.1 and WP_206382108.1) or (WP_006398155.1 and WP_060096842.1 and WP_206380739.1) or (WP_006400191.1 and WP_006403917.1 and WP_035950501.1)

205. Toluene transport via diffusion (TOLtpp)
   Toluene [periplasm] ⇌ Toluene [cytosol]

206. Trehalose transport via PEP:Pyr PTS (periplasm) (TREptspp), EC 2.7.1.69
   Phosphoenolpyruvate [cytosol] + Trehalose [periplasm] → Pyruvate [cytosol] + Alpha,alpha'-Trehalose 6-phosphate [cytosol]
   Genes: WP_105781996.1 or (WP_006398182.1 and WP_105781996.1)

207. L-tryptophan reversible transport via proton symport (periplasm) (TRPt2rpp)
   H+ [periplasm] + L-Tryptophan [periplasm] ⇌ H+ [cytosol] + L-Tryptophan [cytosol]
   Genes: WP_006397106.1

208. L-tyrosine reversible transport via proton symport (periplasm) (TYRt2rpp)
   H+ [periplasm] + L-Tyrosine [periplasm] ⇌ H+ [cytosol] + L-Tyrosine [cytosol]
   Genes: WP_006397106.1 or WP_006401530.1 or WP_206382343.1

209. UHBZ1t LPAREN pp RPAREN (UHBZ1t_pp)
   H+ [periplasm] + 4-Hydroxybenzoate [periplasm] ⇌ 4-Hydroxybenzoate [cytosol] + H+ [cytosol]
   Genes: WP_206381352.1

210. Uracil transport in via proton symport (periplasm) (URAt2pp)
   H+ [periplasm] + Uracil [periplasm] → H+ [cytosol] + Uracil [cytosol]
   Genes: WP_006402768.1

211. Urea transport via facilitate diffusion (periplasm) (UREAtpp)
   Urea [periplasm] ⇌ Urea [cytosol]
   Genes: WP_206381847.1

212. L-valine transport via ABC system (periplasm) (VALabcpp)
   ATP [cytosol] + H2O [cytosol] + L-Valine [periplasm] → ADP [cytosol] + H+ [cytosol] + Phosphate [cytosol] + L-Valine [cytosol]
   Genes: (WP_006396439.1 and WP_006396443.1 and WP_012216515.1) or (WP_006396443.1 and WP_012216515.1 and WP_039226212.1) or (WP_006396440.1 and WP_006396443.1 and WP_006401453.1 and WP_012216515.1) or (WP_006396440.1 and WP_006396443.1 and WP_012216515.1 and WP_039226212.1) or (WP_006396443.1 and WP_012216515.1 and WP_039226212.1 and WP_105951901.1) or (WP_006398551.1 and WP_006399240.1 and WP_012212465.1 and WP_088928791.1) or (WP_006398552.1 and WP_006401481.1 and WP_012212865.1 and WP_043279753.1) or (WP_006396439.1 and WP_006396440.1 and WP_006396443.1 and WP_006413862.1 and WP_012216515.1) or (WP_006396440.1 and WP_006396443.1 and WP_006401453.1 and WP_006413862.1 and WP_012216515.1)

213. Xanthine transport in via proton symport (periplasm) (XANt2pp)
   H+ [periplasm] + Xanthine [periplasm] → H+ [cytosol] + Xanthine [cytosol]
   Genes: WP_006399703.1

214. D-xylose transport via ABC system (periplasm) (XYLabcpp)
   ATP [cytosol] + H2O [cytosol] + D-Xylose [periplasm] → ADP [cytosol] + H+ [cytosol] + Phosphate [cytosol] + D-Xylose [cytosol]
   Genes: WP_006397036.1 or WP_039217992.1 or (WP_006397036.1 and WP_039217992.1) or (WP_006397036.1 and WP_039217992.1 and WP_206381186.1)

215. L-arabinose transport via ABC system (periplasm) (ARBabcpp), EC 3.6.3.17
   ATP [cytosol] + H2O [cytosol] + L-Arabinose [periplasm] → ADP [cytosol] + L-Arabinose [cytosol] + H+ [cytosol] + Phosphate [cytosol]
   Genes: (WP_006400375.1 and WP_006400377.1) or (WP_006400377.1 and WP_206380895.1) or (WP_006400375.1 and WP_006400377.1 and WP_206380895.1)

216. L-arabinose transport via proton antiport (periplasm) (ARBt3ipp)
   L-Arabinose [cytosol] + H+ [periplasm] → H+ [cytosol] + L-Arabinose [periplasm]
   Genes: WP_164675729.1

217. L-arginine transport via ABC system (periplasm) (ARGabcpp), EC 3.6.3.21
   ATP [cytosol] + H2O [cytosol] + L-Arginine [periplasm] → ADP [cytosol] + L-Arginine [cytosol] + H+ [cytosol] + Phosphate [cytosol]
   Genes: WP_105778506.1 or (WP_006397473.1 and WP_006398641.1) or (WP_006398641.1 and WP_006398642.1 and WP_006398643.1) or (WP_006398641.1 and WP_006398642.1 and WP_012212921.1) or (WP_006398641.1 and WP_006398642.1 and WP_006398643.1 and WP_012212921.1) or (WP_006398642.1 and WP_006398643.1 and WP_006414082.1 and WP_012212921.1) or (WP_006398642.1 and WP_006414082.1 and WP_012212921.1 and WP_105951048.1)

218. Arginine/agmatine antiport (periplasm) (ARGAGMt7pp)
   Agmatine [cytosol] + L-Arginine [periplasm] ⇌ L-Arginine [cytosol] + Agmatine [periplasm]
   Genes: WP_206381779.1

219. L-arginine transport out via proton antiport (cytoplasm to periplasm) (ARGt3pp)
   L-Arginine [cytosol] + H+ [periplasm] → H+ [cytosol] + L-Arginine [periplasm]
   Genes: WP_006416129.1

220. Arsenate reversible transport via symport (periplasm) (ASO4rt2rpp)
   H+ [periplasm] + Arsenate [periplasm] ⇌ Arsenate [cytosol] + H+ [cytosol]
   Genes: WP_006402301.1

221. Arsenate transporter via sodium antiport (periplasm) (ASO4t4pp)
   Arsenate [cytosol] + Sodium [periplasm] → Sodium [cytosol] + Arsenate [periplasm]
   Genes: WP_155825892.1

222. Lysine/Cadaverine antiporter (periplasm) (CADVtpp)
   1,5-Diaminopentane [cytosol] + H+ [periplasm] + L-Lysine [periplasm] → H+ [cytosol] + L-Lysine [cytosol] + 1,5-Diaminopentane [periplasm]

223. L-lysine transport out via proton antiport (cytoplasm to periplasm) (LYSt3pp)
   L-Lysine [cytosol] + H+ [periplasm] → H+ [cytosol] + L-Lysine [periplasm]
   Genes: WP_006416129.1 or WP_206380725.1

224. L-lysine transport via ABC system (periplasm) (LYSabcpp), EC 3.6.3.21
   ATP [cytosol] + H2O [cytosol] + L-Lysine [periplasm] → ADP [cytosol] + H+ [cytosol] + L-Lysine [cytosol] + Phosphate [cytosol]
   Genes: WP_105778506.1 or (WP_006397473.1 and WP_006398641.1) or (WP_107999568.1 and WP_206381910.1) or (WP_006398641.1 and WP_006398642.1 and WP_006398643.1) or (WP_006398641.1 and WP_006398642.1 and WP_012212921.1) or (WP_006398641.1 and WP_006398642.1 and WP_006398643.1 and WP_012212921.1) or (WP_006398642.1 and WP_006398643.1 and WP_006414082.1 and WP_012212921.1) or (WP_006398642.1 and WP_006414082.1 and WP_012212921.1 and WP_105951048.1)

225. L-lysine transport in via proton symport (periplasm) (LYSt2pp)
   H+ [periplasm] + L-Lysine [periplasm] → H+ [cytosol] + L-Lysine [cytosol]
   Genes: WP_155825768.1

226. Cadmium (Cd+2) transport out via proton antiport (periplasm) (CD2t4pp)
   Cadmium [cytosol] + H+ [periplasm] + Potassium [periplasm] → H+ [cytosol] + Potassium [cytosol] + Cadmium [periplasm]
   Genes: WP_177323155.1 or (WP_060151007.1 and WP_206381218.1 and WP_206381781.1) or (WP_060151007.1 and WP_177323155.1 and WP_206381218.1 and WP_206381781.1)

227. Ammonium transport out via K+ antiport (periplasm) (NH4t4pp)
   Potassium [cytosol] + Ammonium [periplasm] → Ammonium [cytosol] + Potassium [periplasm]
   Genes: WP_206381003.1

228. Cobalt transport out via proton antiporter (periplasm) (COBALTt4pp)
   Co2+ [cytosol] + H+ [periplasm] + Potassium [periplasm] → H+ [cytosol] + Potassium [cytosol] + Co2+ [periplasm]
   Genes: WP_177323155.1 or (WP_060151007.1 and WP_206381218.1 and WP_206381781.1) or (WP_060151007.1 and WP_177323155.1 and WP_206381218.1 and WP_206381781.1)

229. Iron(II) transport out via antiport (periplasm) (FE2t4pp)
   Fe2+ [cytosol] + H+ [periplasm] + Potassium [periplasm] → H+ [cytosol] + Potassium [cytosol] + Fe2+ [periplasm]
   Genes: WP_177323155.1 or (WP_060151007.1 and WP_206381218.1 and WP_206381781.1) or (WP_060151007.1 and WP_177323155.1 and WP_206381218.1 and WP_206381781.1)

230. Iron (II) transport via ABC system (GTP) (periplasm) (FE2Gabcpp)
   GTP [cytosol] + H2O [cytosol] + Fe2+ [periplasm] → Fe2+ [cytosol] + GDP [cytosol] + H+ [cytosol] + Phosphate [cytosol]
   Genes: WP_006401259.1

231. H+/K+ gastric/non-gastric P-ATPase and ABC ATPase (periplasm) (HKtpp), EC 3.6.3.12
   ATP [cytosol] + H2O [cytosol] + Potassium [periplasm] → ADP [cytosol] + Potassium [cytosol] + Phosphate [cytosol] + H+ [periplasm]
   Genes: WP_105764378.1 and WP_206380574.1

232. Nickel transport out via antiport (periplasm) (NI2t4pp)
   Nickel [cytosol] + H+ [periplasm] + Potassium [periplasm] → H+ [cytosol] + Potassium [cytosol] + Nickel [periplasm]
   Genes: WP_177323155.1 or (WP_060151007.1 and WP_206381218.1 and WP_206381781.1) or (WP_060151007.1 and WP_177323155.1 and WP_206381218.1 and WP_206381781.1)

233. Zinc transport out via antiport (periplasm) (ZN2t4pp)
   Zinc [cytosol] + H+ [periplasm] + Potassium [periplasm] → H+ [cytosol] + Potassium [cytosol] + Zinc [periplasm]
   Genes: WP_177323155.1 or (WP_060151007.1 and WP_206381218.1 and WP_206381781.1) or (WP_060151007.1 and WP_177323155.1 and WP_206381218.1 and WP_206381781.1)

234. Chromate transport via ABC system (periplasm) (CRO4abcpp)
   ATP [cytosol] + H2O [cytosol] + Chromate [periplasm] → ADP [cytosol] + H+ [cytosol] + Phosphate [cytosol] + Chromate [cytosol]
   Genes: WP_006400146.1 and WP_006400147.1 and WP_006400148.1 and WP_006404868.1

235. Chromate transport out via proton antiport (cytoplasm to periplasm) (CRO4t3pp)
   H+ [periplasm] + Chromate [cytosol] → H+ [cytosol] + Chromate [periplasm]
   Genes: WP_006402771.1 and WP_206380781.1

236. L-cysteine export via ABC system (cytoplasm to periplasm) (CYSabc2pp), EC 3.6.3.21
   ATP [cytosol] + L-Cysteine [cytosol] + H2O [cytosol] → ADP [cytosol] + H+ [cytosol] + Phosphate [cytosol] + L-Cysteine [periplasm]
   Genes: WP_206381116.1 or WP_206381782.1

237. L-cysteine uptake via ABC system (periplasm) (CYSabcpp), EC 3.6.3.21
   ATP [cytosol] + H2O [cytosol] + L-Cysteine [periplasm] → ADP [cytosol] + L-Cysteine [cytosol] + H+ [cytosol] + Phosphate [cytosol]
   Genes: WP_155823367.1 and WP_206381910.1 and WP_206382427.1

238. L-cysteine export via facilitated transport (CYStpp)
   L-Cysteine [cytosol] → L-Cysteine [periplasm]
   Genes: WP_012467684.1 or WP_206381220.1 or WP_206381862.1

239. D-arabinose transport via ABC system (periplasm) (DARBabcpp)
   ATP [cytosol] + H2O [cytosol] + D Arabinose [periplasm] → ADP [cytosol] + H+ [cytosol] + Phosphate [cytosol] + D Arabinose [cytosol]
   Genes: (WP_006400375.1 and WP_006400377.1) or (WP_006400377.1 and WP_206380895.1) or (WP_006400375.1 and WP_006400377.1 and WP_206380895.1)

240. D-arabinose transport via proton antiport (periplasm) (DARBt3ipp)
   H+ [periplasm] + D Arabinose [cytosol] → H+ [cytosol] + D Arabinose [periplasm]
   Genes: WP_006413277.1 or WP_164675729.1

241. Glutathione export via ABC system (cytoplasm to periplasm) (GTHRDabc2pp)
   ATP [cytosol] + Reduced glutathione [cytosol] + H2O [cytosol] → ADP [cytosol] + H+ [cytosol] + Phosphate [cytosol] + Reduced glutathione [periplasm]
   Genes: WP_206381116.1 or WP_206381782.1

242. Reduced glutathione via ABC system (periplasm) (GTHRDabcpp)
   ATP [cytosol] + H2O [cytosol] + Reduced glutathione [periplasm] → ADP [cytosol] + Reduced glutathione [cytosol] + H+ [cytosol] + Phosphate [cytosol]
   Genes: (WP_006399880.1 and WP_035954655.1 and WP_206381269.1) or (WP_006399882.1 and WP_035954655.1 and WP_206381269.1) or (WP_006399880.1 and WP_006399882.1 and WP_035954655.1 and WP_206381269.1)

243. Spermidine transport via ABC system (periplasm) (SPMDabcpp), EC 3.6.3.31
   ATP [cytosol] + H2O [cytosol] + Spermidine [periplasm] → ADP [cytosol] + H+ [cytosol] + Phosphate [cytosol] + Spermidine [cytosol]
   Genes: WP_059874333.1 or WP_059874768.1 or WP_206381237.1 or (WP_054316134.1 and WP_059874333.1) or (WP_054316134.1 and WP_206381237.1) or (WP_059874333.1 and WP_206381014.1) or (WP_206381014.1 and WP_206381237.1) or (WP_039223110.1 and WP_054316243.1 and WP_059874333.1) or (WP_054316243.1 and WP_059874333.1 and WP_060039468.1) or (WP_006398888.1 and WP_006399525.1 and WP_206381371.1 and WP_206382034.1)

244. Spermidine transport out via proton antiport (periplasm) (SPMDt3pp)
   Spermidine [cytosol] + H+ [periplasm] → H+ [cytosol] + Spermidine [periplasm]
   Genes: WP_006398760.1 and WP_006400195.1

245. L-threonine transport via ABC system (periplasm) (THRabcpp)
   ATP [cytosol] + H2O [cytosol] + L-Threonine [periplasm] → ADP [cytosol] + H+ [cytosol] + Phosphate [cytosol] + L-Threonine [cytosol]
   Genes: (WP_006396439.1 and WP_006396443.1 and WP_012216515.1) or (WP_006396443.1 and WP_012216515.1 and WP_039226212.1) or (WP_006396440.1 and WP_006396443.1 and WP_006401453.1 and WP_012216515.1) or (WP_006396440.1 and WP_006396443.1 and WP_012216515.1 and WP_039226212.1) or (WP_006396443.1 and WP_012216515.1 and WP_039226212.1 and WP_105951901.1) or (WP_006396439.1 and WP_006396440.1 and WP_006396443.1 and WP_006413862.1 and WP_012216515.1) or (WP_006396440.1 and WP_006396443.1 and WP_006401453.1 and WP_006413862.1 and WP_012216515.1)

246. L-threonine efflux transport via proton antiport (periplasm) (THRt2pp)
   L-Threonine [cytosol] + H+ [periplasm] → H+ [cytosol] + L-Threonine [periplasm]
   Genes: WP_059787377.1 or WP_105781490.1